# Phospholipid Biosynthesis CL(18:1(9Z)/16:0/14:0/16:0) (SMP0001596, PW001581)

Organism: Escherichia coli
Category: Metabolite Pathway / Metabolic

## Description
Phospholipids are membrane components in E. coli. The major phospholipids of E. coli are phosphatidylethanolamine, phosphatidylglycerol, and cardiolipin. All phospholipids contain sn-glycerol-3-phosphate esterified with fatty acids at the sn-1 and sn-2 positions. The reaction starts from a glycerone phosphate (dihydroxyacetone phosphate) produced in glycolysis. The glycerone phosphate is transformed into an sn-glycerol 3-phosphate (glycerol 3 phosphate) by NADPH-driven glycerol-3-phosphate dehydrogenase. sn-Glycerol 3-phosphate is transformed to a 1-acyl-sn-glycerol 3-phosphate (lysophosphatidic acid). This can be achieved by an sn-glycerol-3-phosphate acyltransferase that interacts either with a long-chain acyl-CoA or with an acyl-[acp]. The 1-acyl-sn-glycerol 3-phosphate is transformed into a 1,2-diacyl-sn-glycerol 3-phosphate (phosphatidic acid) through a 1-acylglycerol-3-phosphate O-acyltransferase. This compound is then converted into a CPD-diacylglycerol through a CTP phosphatidate cytididyltransferase. CPD-diacylglycerol can be transformed either into an L-1-phosphatidylserine or an L-1-phosphatidylglycerol-phosphate through a phosphatidylserine synthase or a phosphatidylglycerophosphate synthase, respectively. The L-1-phosphatidylserine transforms into L-1-phosphatidylethanolamine through a phosphatidylserine decarboxylase. On the other hand, L-1-phosphatidylglycerol-phosphate gets transformed into an L-1-phosphatidyl-glycerol through a phosphatidylglycerophosphatase. These 2 products combine to produce a cardiolipin and an ethanolamine. The L-1 phosphatidyl-glycerol can also interact with cardiolipin synthase resulting in a glycerol and a cardiolipin.

## Steps
1. PGP(18:1(9Z)/16:0) + Water => PG(18:1(9Z)/16:0) + Phosphate; catalyst: phosphatidylglycerophosphatase (pgpB, pgpA); EC 3.1.3.27
2. Dihydroxyacetone phosphate + Hydrogen Ion + NADPH => NADP + Glycerol 3-phosphate; catalyst: glycerol-3-phosphate dehydrogenase (aerobic) (gpsA); EC 1.1.1.94
3. Acyl carrier protein (acpP) + Glycerol 3-phosphate => Acyl carrier protein (acpP) + LPA(18:1(9Z)/0:0); catalyst: Glycerol-3-phosphate acyltransferase (plsB)
4. LPA(18:1(9Z)/0:0) + Stearoyl-CoA => Coenzyme A + DG(19:1(9Z)/18:1(9Z)/0:0); catalyst: 1-acyl-sn-glycerol-3-phosphate acyltransferase (plsC)
5. Cytidine triphosphate + Hydrogen Ion + DG(19:1(9Z)/18:1(9Z)/0:0) => CDP-DG(19:1(9Z)/18:1(9Z)) + Pyrophosphate; catalyst: Phosphatidate cytidylyltransferase (cdsA)
6. CDP-DG(19:1(9Z)/18:1(9Z)) + Glycerol 3-phosphate => Cytidine monophosphate + Hydrogen Ion + PGP(18:1(9Z)/18:1(9Z)); catalyst: CDP-diacylglycerol--glycerol-3-phosphate 3-phosphatidyltransferase (pgsA)
7. CDP-DG(19:1(9Z)/18:1(9Z)) + L-Serine => Cytidine monophosphate + Hydrogen Ion + PS(19:iso/18:1(9Z)); catalyst: CDP-diacylglycerol--serine O-phosphatidyltransferase (pssA)
8. Acyl carrier protein (acpP) + LPA(18:1(9Z)/0:0) => Acyl carrier protein (acpP) + DG(19:1(9Z)/18:1(9Z)/0:0); catalyst: 1-acyl-sn-glycerol-3-phosphate acyltransferase (plsC)
9. Octadecenoyl-CoA (N-C18:1CoA) + Glycerol 3-phosphate => Coenzyme A + LPA(18:1(9Z)/0:0); catalyst: Glycerol-3-phosphate acyltransferase (plsB)
10. PS(14:0/16:0) + Hydrogen Ion => PE(14:0/16:0) + Carbon dioxide; catalyst: Phosphatidylserine decarboxylase proenzyme (psd)
11. PE(14:0/16:0) + PG(18:1(9Z)/16:0) => Ethanolamine + CL(18:1(9Z)/16:0/14:0/16:0); catalyst: cardiolipin synthase c (clsC)

## Linked pathways
glycolysis and pyruvate dehydrogenase (SMP00807)

## Proteins
1-acyl-sn-glycerol-3-phosphate acyltransferase (plsC, P26647); Glycerol-3-phosphate dehydrogenase [NAD(P)+] (gpsA, P0A6S7); Phosphatidylglycerophosphatase A (pgpA, P18200); CDP-diacylglycerol--serine O-phosphatidyltransferase (pssA, P23830); Acyl carrier protein (acpP, P0A6A8); Glycerol-3-phosphate acyltransferase (plsB, P0A7A7); CDP-diacylglycerol--glycerol-3-phosphate 3-phosphatidyltransferase (pgsA, P0ABF8); cardiolipin synthase c (clsC, P75919); Phosphatidate cytidylyltransferase (cdsA, P0ABG1); Phosphatidylserine decarboxylase proenzyme (psd, P0A8K1); Phosphatidylglycerophosphatase B (pgpB, P0A924)

## Metabolites
CDP-DG(19:1(9Z)/18:1(9Z)); CL(18:1(9Z)/16:0/14:0/16:0); Carbon dioxide; Coenzyme A; Cytidine monophosphate; Cytidine triphosphate; DG(19:1(9Z)/18:1(9Z)/0:0); Dihydroxyacetone phosphate; Ethanolamine; Glycerol 3-phosphate; Hydrogen Ion; L-Serine; LPA(18:1(9Z)/0:0); NADP; NADPH; Octadecenoyl-CoA (N-C18:1CoA); PE(14:0/16:0); PG(18:1(9Z)/16:0); PGP(18:1(9Z)/16:0); PGP(18:1(9Z)/18:1(9Z)); PS(14:0/16:0); PS(19:iso/18:1(9Z)); Phosphate; Pyrophosphate; Stearoyl-CoA; Water

## References
PMID 26443744, PMID 8041620, PMID 9278503, PMID 16738553, PMID 10074094, PMID 6251087, PMID 6997313, PMID 1557036, PMID 2995358, PMID 2002065, PMID 9205837, PMID 3042771, PMID 7610040, PMID 3003065, PMID 8195097, PMID 9097040, PMID 2846511, PMID 8940025